A KEGG organism pathway
Organism: Listeria monocytogenes SLCC2378 (serotype 4e) (Prokaryotes > Bacteria > Bacilli > Listeria)
Projected from a reference pathway through KEGG orthologs, so not all of it need apply to this organism.

## Reaction sequence 1
(1) Acetyl-CoA <=> Acetyl phosphate. Acetyl-CoA + Orthophosphate <=> CoA + Acetyl phosphate (R00230, EC 2.3.1.8). Catalysed by phosphate acetyltransferase: pta (LMOSLCC2378_2130).
(2) Acetyl phosphate <=> Acetate. ATP + Acetate <=> ADP + Acetyl phosphate (R00315, EC 2.7.2.1). Catalysed by acetate kinase: ackA-2 (LMOSLCC2378_1599), ackA-1 (LMOSLCC2378_1173).

## Further reactions
L-Cysteate => Taurine. L-Cysteate <=> Taurine + CO2 (R01682, EC 4.1.1.15). Catalysed by glutamate decarboxylase: gadB (LMOSLCC2378_2436), gadG (LMOSLCC2378_2367).
L-Alanine <=> Pyruvate. L-Alanine + NAD+ + H2O <=> Pyruvate + Ammonia + NADH + H+ (R00396, EC 1.4.1.1). Catalysed by alanine dehydrogenase: ald (LMOSLCC2378_1597).
3-Sulfino-L-alanine => Hypotaurine. 3-Sulfino-L-alanine <=> Hypotaurine + CO2 (R02466, EC 4.1.1.15). Catalysed by glutamate decarboxylase: gadB, gadG.

The pathway described above: Taurine and hypotaurine metabolism - Listeria monocytogenes SLCC2378 (serotype 4e)
KEGG pathway lmoo00430
Class: Metabolism > Metabolism of other amino acids

## Modules complete in this genome
Phosphate acetyltransferase-acetate kinase pathway, acetyl-CoA => acetate (M00579)
